One subsystem of Path2Models BMID000000142247, a genome-scale metabolic model of Phaeobacter gallaeciensis (strain 2.10): 1 reaction and 1 gene.
The model assigns no subsystems; reactions are grouped by the KEGG pathway of their KEGG reaction, so a group may be only a fragment of its pathway. Arrows are two-way because the pipeline did not curate directions.

1. Penicillin amidohydrolase, EC 3.5.1.11
   H2O + penicillin ⇌ 6-aminopenicillanic acid zwitterion + fatty acid anion  (intracellular)
   Genes: PGA2_c14760

Subsystem: Penicillin and cephalosporin biosynthesis